Galactose metabolism in an organism or community that the file does not name
Subsystem of bin53.mdl (vicru93/Community-scale-metabolic-modelling-in-AD), a genome-scale metabolic model of an organism or community that the file does not name. It holds 17 reactions and 42 genes.
The model file names no subsystems; reactions are grouped by the subsystem or pathway that their identifiers have in BiGG, VMH, KEGG or MetaCyc, so a group may be only a fragment of its pathway.

1. UTP:D-Tagatose 6-phosphate 1-phosphotransferase, EC 2.7.1.11
   UTP + D-Tagatose 6-phosphate → UDP + H+ + D-Tagatose 1,6-biphosphate  (cytosol)
   Genes: bin53.fa_assembly.RAST.CDS.26_mRNA and bin53.fa_assembly.RAST.CDS.54 and bin53.fa_assembly.RAST.CDS.54_mRNA and bin53.fa_assembly.RAST.CDS.26

2. ATP:D-tagatose-6-phosphate 1-phosphotransferase, EC 2.7.1.56, 2.7.1.144, 2.7.1.11
   ATP + D-Tagatose 6-phosphate ⇌ ADP + H+ + D-Tagatose 1,6-biphosphate  (cytosol)
   Genes: bin53.fa_assembly.RAST.CDS.26_mRNA and bin53.fa_assembly.RAST.CDS.54 and bin53.fa_assembly.RAST.CDS.54_mRNA and bin53.fa_assembly.RAST.CDS.26

3. ITP:D-Tagatose 6-phosphate 1-phosphotransferase, EC 2.7.1.11
   ITP + D-Tagatose 6-phosphate ⇌ H+ + IDP + D-Tagatose 1,6-biphosphate  (cytosol)
   Genes: bin53.fa_assembly.RAST.CDS.26_mRNA and bin53.fa_assembly.RAST.CDS.54 and bin53.fa_assembly.RAST.CDS.54_mRNA and bin53.fa_assembly.RAST.CDS.26

4. 3-O-alpha-D-Galactosyl-1D-myo-inositol galactohydrolase, EC 3.2.1.22
   H2O + Galactinol ⇌ Galactose + L-Inositol  (cytosol)
   Genes: bin53.fa_assembly.RAST.CDS.693 and bin53.fa_assembly.RAST.CDS.693_mRNA

5. Epimelibiose galactohydrolase, EC 3.2.1.22
   H2O + Epimelibiose ⇌ Galactose + D-Mannose  (cytosol)
   Genes: bin53.fa_assembly.RAST.CDS.693 and bin53.fa_assembly.RAST.CDS.693_mRNA

6. melibiose galactohydrolase, EC 3.2.1.22
   H2O + Melibiose ⇌ D-Glucose + Galactose  (cytosol)
   Genes: bin53.fa_assembly.RAST.CDS.693 and bin53.fa_assembly.RAST.CDS.693_mRNA

7. Galactosylglycerol galactohydrolase, EC 3.2.1.22
   H2O + Galactosylglycerol ⇌ Glycerol + Galactose  (cytosol)
   Genes: bin53.fa_assembly.RAST.CDS.693 and bin53.fa_assembly.RAST.CDS.693_mRNA

8. ATP:D-galactose 1-phosphotransferase, EC 2.7.1.6
   ATP + Galactose → ADP + H+ + D-Galactose 1-phosphate  (cytosol)
   Genes: bin53.fa_assembly.RAST.CDS.2296_mRNA and bin53.fa_assembly.RAST.CDS.2296

9. ATP:D-galactose 1-phosphotransferase, EC 2.7.1.6
   ATP + alpha-D-Galactose ⇌ ADP + H+ + D-Galactose 1-phosphate  (cytosol)
   Genes: bin53.fa_assembly.RAST.CDS.2296_mRNA and bin53.fa_assembly.RAST.CDS.2296

10. Melibiitol galactohydrolase, EC 3.2.1.22
   H2O + Melibiitol ⇌ Galactose + Sorbitol  (cytosol)
   Genes: bin53.fa_assembly.RAST.CDS.693 and bin53.fa_assembly.RAST.CDS.693_mRNA

11. D-galactose 1-epimerase
   Galactose ⇌ alpha-D-Galactose  (cytosol)
   Genes: bin53.fa_assembly.RAST.CDS.2294 and bin53.fa_assembly.RAST.CDS.1571_mRNA and bin53.fa_assembly.RAST.CDS.1571 and bin53.fa_assembly.RAST.CDS.2294_mRNA

12. Lactose galactohydrolase, EC 3.2.1.108, 3.2.1.23
   H2O + LACT ⇌ Galactose + ALPHA-D-GLUCOSE  (cytosol)
   Genes: bin53.fa_assembly.RAST.CDS.1339_mRNA and bin53.fa_assembly.RAST.CDS.2429 and bin53.fa_assembly.RAST.CDS.1211 and bin53.fa_assembly.RAST.CDS.1923_mRNA and bin53.fa_assembly.RAST.CDS.1923 and bin53.fa_assembly.RAST.CDS.1211_mRNA and bin53.fa_assembly.RAST.CDS.2429_mRNA and bin53.fa_assembly.RAST.CDS.1340_mRNA and bin53.fa_assembly.RAST.CDS.2199 and bin53.fa_assembly.RAST.CDS.2199_mRNA and bin53.fa_assembly.RAST.CDS.1599_mRNA and bin53.fa_assembly.RAST.CDS.1599 and bin53.fa_assembly.RAST.CDS.2266 and bin53.fa_assembly.RAST.CDS.773 and bin53.fa_assembly.RAST.CDS.1339 and bin53.fa_assembly.RAST.CDS.2052 and bin53.fa_assembly.RAST.CDS.768_mRNA and bin53.fa_assembly.RAST.CDS.922 and bin53.fa_assembly.RAST.CDS.1642_mRNA and bin53.fa_assembly.RAST.CDS.2052_mRNA and bin53.fa_assembly.RAST.CDS.922_mRNA and bin53.fa_assembly.RAST.CDS.773_mRNA and bin53.fa_assembly.RAST.CDS.768 and bin53.fa_assembly.RAST.CDS.1642 and bin53.fa_assembly.RAST.CDS.2266_mRNA and bin53.fa_assembly.RAST.CDS.1340

13. CTP:D-Tagatose 6-phosphate 1-phosphotransferase, EC 2.7.1.11
   CTP + D-Tagatose 6-phosphate → H+ + CDP + D-Tagatose 1,6-biphosphate  (cytosol)
   Genes: bin53.fa_assembly.RAST.CDS.26_mRNA and bin53.fa_assembly.RAST.CDS.54 and bin53.fa_assembly.RAST.CDS.54_mRNA and bin53.fa_assembly.RAST.CDS.26

14. UDPglucose 4-epimerase, EC 5.1.3.2
   UDP-glucose ⇌ UDP-galactose  (cytosol)
   Genes: bin53.fa_assembly.RAST.CDS.2228_mRNA and bin53.fa_assembly.RAST.CDS.650 and bin53.fa_assembly.RAST.CDS.2228 and bin53.fa_assembly.RAST.CDS.650_mRNA

15. a-galactosidase (stachyose), EC 3.2.1.22
   H2O + Stachyose → Galactose + Melitose  (cytosol)
   Genes: bin53.fa_assembly.RAST.CDS.693 and bin53.fa_assembly.RAST.CDS.693_mRNA

16. Raffinose galactohydrolase, EC 3.2.1.22
   H2O + Melitose → Sucrose + Galactose  (cytosol)
   Genes: bin53.fa_assembly.RAST.CDS.693 and bin53.fa_assembly.RAST.CDS.693_mRNA

17. rxn03838, EC 3.2.1.22
   H2O + Manninotriose → Galactose + Melibiose  (cytosol)
   Genes: bin53.fa_assembly.RAST.CDS.693 and bin53.fa_assembly.RAST.CDS.693_mRNA